# Cardiolipin Biosynthesis CL(i-13:0/i-16:0/i-21:0/i-14:0) (SMP0058462, PW059387)

Organism: Homo sapiens
Category: Disease

## Summary
Cardiolipin (CL) is an important component of the inner mitochondrial membrane where it constitutes about 20% of the total lipid composition. It is essential for the optimal function of numerous enzymes that are involved in mitochondrial energy metabolism. (Wikipedia) Cardiolipin biosynthesis occurs mainly in the mitochondria, but there also exists an alternative synthesis route for CDP-diacylglycerol that takes place in the endoplasmic reticulum. This second route may supplement this pathway. All membrane-localized enzymes are coloured dark green in the image. First, dihydroxyacetone phosphate (or glycerone phosphate) from glycolysis is used by the cytosolic enzyme glycerol-3-phosphate dehydrogenase [NAD(+)] to synthesize sn-glycerol 3-phosphate. Second, the mitochondrial outer membrane enzyme glycerol-3-phosphate acyltransferase esterifies an acyl-group to the sn-1 position of sn-glycerol 3-phosphate to form 1-acyl-sn-glycerol 3-phosphate (lysophosphatidic acid or LPA). Third, the enzyme 1-acyl-sn-glycerol-3-phosphate acyltransferase converts LPA into phosphatidic acid (PA or 1,2-diacyl-sn-glycerol 3-phosphate) by esterifying an acyl-group to the sn-2 position of the glycerol backbone. PA is then transferred to the inner mitochondrial membrane to continue cardiolipin synthesis. Fourth, magnesium-dependent phosphatidate cytidylyltransferase catalyzes the conversion of PA into CDP-diacylglycerol. Fifth, CDP-diacylglycerol--glycerol-3-phosphate 3-phosphatidyltransferase synthesizes phosphatidylglycerophosphate (PGP). Sixth, phosphatidylglycerophosphatase and protein-tyrosine phosphatase dephosphorylates PGP to form phosphatidylglycerol (PG). Last, cardiolipin synthase catalyzes the synthesis of cardiolipin by transferring a phosphatidyl group from a second CDP-diacylglycerol to PG. It requires a divalent metal cation cofactor. Newly synthesized cardiolipins undergo remodeling, a process carried out by the enzyme tafazzin. A mutated tafazzin gene disrupts this post-synthetic remodeling and causes Barth syndrome (BTHS), an X-linked human disease (PMID: 16973164). BTHS patients seem to lack acyl specificity and consequently, many potential cardiolipin species can exist (PMID: 16226238).

## Proteins
Phosphatidate cytidylyltransferase 2 (CDS2, O95674); Cardiolipin synthase (CRLS1, Q9UJA2); CDP-diacylglycerol--glycerol-3-phosphate 3-phosphatidyltransferase, mitochondrial (PGS1, Q32NB8); Glycerol-3-phosphate acyltransferase 1, mitochondrial (GPAM, Q9HCL2); Glycerol-3-phosphate dehydrogenase [NAD(+)], cytoplasmic (GPD1, P21695); Phosphatidylglycerophosphatase and protein-tyrosine phosphatase 1 (PTPMT1, Q8WUK0); 1-acyl-sn-glycerol-3-phosphate acyltransferase epsilon (AGPAT5, Q9NUQ2)

## Metabolites
CDP-DG(i-13:0/i-16:0); CDP-DG(i-21:0/i-14:0); CL(i-13:0/i-16:0/i-21:0/i-14:0); Coenzyme A; Cytidine monophosphate; Cytidine triphosphate; Dihydroxyacetone phosphate; Glycerol 3-phosphate; Hydrogen Ion; Isohexadecanoyl-CoA; Isotridecanoyl-CoA; LPA(i-13:0/0:0); NAD; NADH; PA(i-13:0/i-16:0); PG(i-13:0/i-16:0); PGP(i-13:0/i-16:0); Phosphate; Pyrophosphate; Water

## Reactions
1. NADH + Dihydroxyacetone phosphate + Hydrogen Ion => NAD + Glycerol 3-phosphate; catalyst: Glycerol-3-phosphate dehydrogenase [NAD(+)], cytoplasmic (GPD1)
2. Isotridecanoyl-CoA + Glycerol 3-phosphate => Coenzyme A + LPA(i-13:0/0:0); catalyst: Glycerol-3-phosphate acyltransferase 1, mitochondrial (GPAM)
3. LPA(i-13:0/0:0) + Isohexadecanoyl-CoA => Coenzyme A + PA(i-13:0/i-16:0); catalyst: 1-acyl-sn-glycerol-3-phosphate acyltransferase epsilon (AGPAT5)
4. PA(i-13:0/i-16:0) + Cytidine triphosphate => CDP-DG(i-13:0/i-16:0) + Pyrophosphate; catalyst: Phosphatidate cytidylyltransferase 2 (CDS2); EC 2.7.7.41
5. CDP-DG(i-13:0/i-16:0) + Glycerol 3-phosphate => Cytidine monophosphate + PGP(i-13:0/i-16:0); catalyst: CDP-diacylglycerol--glycerol-3-phosphate 3-phosphatidyltransferase, mitochondrial (PGS1); EC 2.7.8.5
6. Water + PGP(i-13:0/i-16:0) => PG(i-13:0/i-16:0) + Phosphate; catalyst: Phosphatidylglycerophosphatase and protein-tyrosine phosphatase 1 (PTPMT1)
7. PG(i-13:0/i-16:0) + CDP-DG(i-21:0/i-14:0) => Cytidine monophosphate + CL(i-13:0/i-16:0/i-21:0/i-14:0); catalyst: Cardiolipin synthase (CRLS1)

## Linked pathways
Glycolysis via Dihydroxyacetone phosphate

## References
PMID 16678169, PMID 21173190, PMID 22409430, PMID 18238778, PMID 16460752, PMID 24549054, PMID 7772607, PMID 14702039, PMID 17974005